A KEGG organism pathway
Organism: Staphylococcus aureus 04-02981 (MRSA) (Prokaryotes > Bacteria > Bacilli > Staphylococcus)
Genes are placed on KEGG's reference pathway by orthology. The organism may not use every step.

Reaction sequence 1
(1) Pimeloyl-[acyl-carrier protein] => 8-Amino-7-oxononanoate. Pimeloyl-[acyl-carrier protein] + L-Alanine <=> 8-Amino-7-oxononanoate + Acyl-carrier protein + CO2 (R10124, EC 2.3.1.47). Catalysed by 8-amino-7-oxononanoate synthase: SA2981_2361.
(2) New starting compound: Pimeloyl-CoA => 8-Amino-7-oxononanoate. Pimeloyl-CoA + L-Alanine <=> 8-Amino-7-oxononanoate + CoA + CO2 (R03210, EC 2.3.1.47). Catalysed by 8-amino-7-oxononanoate synthase: SA2981_2361.
(3) 8-Amino-7-oxononanoate => 7,8-Diaminononanoate. S-Adenosyl-L-methionine + 8-Amino-7-oxononanoate <=> S-Adenosyl-4-methylthio-2-oxobutanoate + 7,8-Diaminononanoate (R03231, EC 2.6.1.62). Catalysed by adenosylmethionine---8-amino-7-oxononanoate aminotransferase: bioA (SA2981_2363).
(4) 7,8-Diaminononanoate => Dethiobiotin. ATP + 7,8-Diaminononanoate + CO2 <=> ADP + Orthophosphate + Dethiobiotin (R03182, EC 6.3.3.3). Catalysed by dethiobiotin synthetase: bioD (SA2981_2364).
(5) Dethiobiotin => Biotin. Dethiobiotin + Sulfur donor + 2 S-Adenosyl-L-methionine + 2 e- + 2 H+ <=> Biotin + 2 L-Methionine + 2 5'-Deoxyadenosine (R01078, EC 2.8.1.6). Catalysed by biotin synthase: bioB (SA2981_2362).

Reaction sequence 2 (genes listed for only part of it)
(1) Malonyl-[acyl-carrier protein] => Malonyl-[acp] methyl ester. Reaction R09543. No gene is listed for this step.
(2) Malonyl-[acp] methyl ester => 3-Ketoglutaryl-[acp] methyl ester. Malonyl-[acp] methyl ester + Malonyl-[acyl-carrier protein] <=> 3-Ketoglutaryl-[acp] methyl ester + CO2 + Acyl-carrier protein (R10115, EC 2.3.1.179). Catalysed by 3-oxoacyl-[acyl-carrier-protein] synthase II: SA2981_0939.
(3) 3-Ketoglutaryl-[acp] methyl ester => 3-Hydroxyglutaryl-[acp] methyl ester. 3-Ketoglutaryl-[acp] methyl ester + NADPH + H+ <=> 3-Hydroxyglutaryl-[acp] methyl ester + NADP+ (R10116, EC 1.1.1.100). Catalysed by 3-oxoacyl-[acyl-carrier protein] reductase: fabG (SA2981_1189), SA2981_1238.
(4) 3-Hydroxyglutaryl-[acp] methyl ester => Enoylglutaryl-[acp] methyl ester. 3-Hydroxyglutaryl-[acp] methyl ester <=> Enoylglutaryl-[acp] methyl ester + H2O (R10117, EC 4.2.1.59). Catalysed by 3-hydroxyacyl-[acyl-carrier-protein] dehydratase: SA2981_2039.
(5) Enoylglutaryl-[acp] methyl ester => Glutaryl-[acp] methyl ester. Enoylglutaryl-[acp] methyl ester + NADPH + H+ <=> Glutaryl-[acp] methyl ester + NADP+ (R10118, EC 1.3.1.10). Catalysed by enoyl-[acyl-carrier protein] reductase I: fabI (SA2981_0965).
(6) Glutaryl-[acp] methyl ester => 3-Ketopimeloyl-[acp] methyl ester. Glutaryl-[acp] methyl ester + Malonyl-[acyl-carrier protein] <=> 3-Ketopimeloyl-[acp] methyl ester + CO2 + Acyl-carrier protein (R10119, EC 2.3.1.179). Catalysed by 3-oxoacyl-[acyl-carrier-protein] synthase II: SA2981_0939.
(7) 3-Ketopimeloyl-[acp] methyl ester => 3-Hydroxypimeloyl-[acp] methyl ester. 3-Ketopimeloyl-[acp] methyl ester + NADPH + H+ <=> 3-Hydroxypimeloyl-[acp] methyl ester + NADP+ (R10120, EC 1.1.1.100). Catalysed by 3-oxoacyl-[acyl-carrier protein] reductase: fabG, SA2981_1238.
(8) 3-Hydroxypimeloyl-[acp] methyl ester => Enoylpimeloyl-[acp] methyl ester. 3-Hydroxypimeloyl-[acp] methyl ester <=> Enoylpimeloyl-[acp] methyl ester + H2O (R10121, EC 4.2.1.59). Catalysed by 3-hydroxyacyl-[acyl-carrier-protein] dehydratase: SA2981_2039.
(9) Enoylpimeloyl-[acp] methyl ester => Pimeloyl-[acyl-carrier protein] methyl ester. Enoylpimeloyl-[acp] methyl ester + NADPH + H+ <=> Pimeloyl-[acyl-carrier protein] methyl ester + NADP+ (R10122, EC 1.3.1.10). Catalysed by enoyl-[acyl-carrier protein] reductase I: fabI.
(10) Pimeloyl-[acyl-carrier protein] methyl ester => Pimeloyl-[acyl-carrier protein]. Reaction R09725. No gene is listed for this step.

Further reactions
- Pimelate => Pimeloyl-CoA. ATP + Pimelate + CoA <=> AMP + Diphosphate + Pimeloyl-CoA (R03209, EC 6.2.1.14). Catalysed by 6-carboxyhexanoate--CoA ligase: SA2981_2360.
- 8-Amino-7-(carboxyamino)nonanoate => Dethiobiotin. 8-Amino-7-(carboxyamino)nonanoate + ATP <=> Dethiobiotin + ADP + Orthophosphate (R12934, EC 6.3.3.3). Catalysed by dethiobiotin synthetase: bioD.
- Biotin => Biotinyl-5'-AMP. ATP + Biotin <=> Diphosphate + Biotinyl-5'-AMP (R01074, EC 6.3.4.15). Catalysed by BirA family transcriptional regulator, biotin operon repressor / biotin---[acetyl-CoA-carboxylase] ligase: SA2981_1412.
- Biotinyl-5'-AMP => Holo-[carboxylase]. Biotinyl-5'-AMP + Apo-[carboxylase] <=> AMP + Holo-[carboxylase] (R05145, EC 6.3.4.15). Catalysed by BirA family transcriptional regulator, biotin operon repressor / biotin---[acetyl-CoA-carboxylase] ligase: SA2981_1412.

Compounds on the reference map, across all species
L-Lysine; Urea; Biotin; 7,8-Diaminononanoate; Pimeloyl-CoA; 8-Amino-7-oxononanoate; Malonyl-[acyl-carrier protein]; Biotinyl-CoA; Dethiobiotin; Pimelate; Biocytin; Biotinyl-5'-AMP; Holo-[carboxylase]; Malonyl-[acp] methyl ester; Pimeloyl-[acyl-carrier protein]; Pimeloyl-[acyl-carrier protein] methyl ester; 3-Ketoglutaryl-[acp] methyl ester; 3-Hydroxyglutaryl-[acp] methyl ester; Enoylglutaryl-[acp] methyl ester; Glutaryl-[acp] methyl ester; 3-Ketopimeloyl-[acp] methyl ester; 3-Hydroxypimeloyl-[acp] methyl ester; Enoylpimeloyl-[acp] methyl ester; Bisnorbiotin; Tetranorbiotin; Biotin sulfoxide; Biotin sulfone; Long-chain acyl-[acyl-carrier protein]; 8-Amino-7-(carboxyamino)nonanoate

The pathway described above: Biotin metabolism - Staphylococcus aureus 04-02981 (MRSA)
KEGG pathway suy00780
Class: Metabolism > Metabolism of cofactors and vitamins

Biotin (vitamin H or vitamin B7) is the essential cofactor of biotin-dependent carboxylases, such as pyruvate carboxylase and acetyl-CoA carboxylase. Mammals cannot synthesize biotin, while in bacteria, fungi, and plants it is synthesized from pimelate thioester through different pathways. In E. coli and many organisms, pimelate thioester is derived from malonyl-ACP. The pathway starts with the methylation to malonyl-ACP methyl ester, followed by the fatty acid chain elongation cycle to form pimeloyl-ACP methyl ester, which is then demethylated to form pimeloyl-ACP. Pimeloyl-ACP is converted to biotin through the final four steps in the biotin bicyclic ring assembly, which are conserved among biotin-producing organisms. In B. subtilis, biotin is derived from pimeloyl-ACP formed by oxidative cleavage of long-chain acyl-ACPs. Some bacteria synthesize biotin from pimeloyl-CoA derived from pimelate. Biotin is covalently attached to biotin-dependent carboxylase by biotin protein ligase, also known as holocarboxylase synthase in mammals, to form an active holocarboxylase. After degradation of the biotinylated carboxylase into biocytin, it is further degraded by biotinidase to release free biotin, which is recycled in holocarboxylase synthesis. Biotin is catabolized by beta-oxidation of the valeric acid side chain or oxidation of sulfur in the heterocyclic ring.

Modules complete in this genome
- Biotin biosynthesis, pimeloyl-ACP/CoA => biotin (M00123)
- Biotin biosynthesis, BioW pathway, pimelate => pimeloyl-CoA => biotin (M00577)

Related pathways
- Fatty acid biosynthesis; Lysine degradation
